dTDP-L-rhamnose biosynthesis in Pseudomonas aeruginosa PAO1
Subsystem of genome-scale metabolic model for Pseudomonas aeruginosa PAO1 (medeirosfilho1/Integration-paeruginosa), a genome-scale metabolic model of Pseudomonas aeruginosa PAO1. It holds 4 reactions and 5 genes.

1. dTTP:alpha-D-glucose-1-phosphate thymidylyltransferase (rxn01675), EC 2.7.7.24
   Glucose-1-phosphate + TTP => PPi + dTDPglucose  (cytosol)
   Genes: rmlA [PA5163]
   Note: PROTEIN_ASSOCIATION: RmlA
PROTEIN_CLASS: 2.7.7.24
SOURCE: iMO1056|Opt208964
DGR: 1.07
DGR_ERROR: 0.75
KEGG: R02328
METACYC: DTDPGLUCOSEPP-RXN.c
BIGG: G1PTMT|G1PTT
IMO1056: G1PTMT
KEGG_PATHWAY: Streptomycin biosynthesis|Polyketide sugar unit biosynthesis
METACYC_PATHWAY: Antibiotic-Biosynthesis|Biosynthesis|CARBO-BIOSYNTHESIS|Carbohydrates-Biosynthesis|Cell-Structure-Biosynthesis|Cell-Wall-Biosynthesis|DTDPRHAMSYN-PWY|ECASYN-PWY|Lipopolysaccharide-Biosynthesis|O-Antigen-Biosynthesis|OANTIGEN-PWY|PWY-3221|PWY-6404|PWY-6808|PWY-6942|PWY-6953|PWY-6973|PWY-6974|PWY-6976|PWY-6977|Rhamnose-Biosynthes

2. dTDPglucose 4,6-hydro-lyase (rxn01997), EC 4.2.1.46
   dTDPglucose => H2O + dTDP-4-oxo-6-deoxy-D-glucose  (cytosol)
   Genes: rmlB [PA5161]
   Note: PROTEIN_ASSOCIATION: RmlB
PROTEIN_CLASS: 4.2.1.46
SOURCE: iMO1056|Opt208964
DGR: -13.9
DGR_ERROR: 0.68
KEGG: R06513
METACYC: DTDPGLUCDEHYDRAT-RXN.c
BIGG: TDPGDH
IMO1056: TDPGDH
KEGG_PATHWAY: Streptomycin biosynthesis|Polyketide sugar unit biosynthesis|Biosynthesis of vancomycin group antibiotics
METACYC_PATHWAY: Antibiotic-Biosynthesis|Biosynthesis|CARBO-BIOSYNTHESIS|Carbohydrates-Biosynthesis|Cell-Structure-Biosynthesis|Cell-Wall-Biosynthesis|DTDPRHAMSYN-PWY|ECASYN-PWY|Lipopolysaccharide-Biosynthesis|O-Antigen-Biosynthesis|OANTIGEN-PWY|PWY-3221|PWY-6404|PWY-6808|PWY-6942|PWY-6953|PWY-6973|PWY

3. dTDP-4-dehydro-6-deoxy-D-glucose 3,5-epimerase (rxn02000), EC 5.1.3.13
   dTDP-4-oxo-6-deoxy-D-glucose <=> dTDP-4-oxo-L-rhamnose  (cytosol)
   Genes: rmlC [PA5164]
   Note: PROTEIN_ASSOCIATION: RmlC
PROTEIN_CLASS: 5.1.3.13
SOURCE: iMO1056|Opt208964
DGR: 0
DGR_ERROR: 2
KEGG: R06514
METACYC: null
BIGG: TDPDRE|TDPDREi
IMO1056: TDPDRE
KEGG_PATHWAY: Streptomycin biosynthesis|Polyketide sugar unit biosynthesis
METACYC_PATHWAY: null
MODELSEED_PATHWAY: Scenario:dTDP-rhamnose synthesis/Glucose1P to dTDP rhamnose
REFERENCES: null

4. dTDP-6-deoxy-L-mannose:NADP+ 4-oxidoreductase (rxn02003), EC 1.1.1.133
   NADPH + H+ + dTDP-4-oxo-L-rhamnose <=> NADP + dTDP-rhamnose  (cytosol)
   Genes: (PA4069) or (rmlD [PA5162])
   Note: PROTEIN_ASSOCIATION: PA4069 or RmlD
PROTEIN_CLASS: 1.1.1.133
SOURCE: iMO1056|Opt208964
DGR: 2.3
DGR_ERROR: 1.11
KEGG: R02777
METACYC: null
BIGG: TDPDRR
IMO1056: TDPDRR
KEGG_PATHWAY: Streptomycin biosynthesis|Polyketide sugar unit biosynthesis
METACYC_PATHWAY: null
MODELSEED_PATHWAY: Scenario:dTDP-rhamnose synthesis/Glucose1P to dTDP rhamnose
REFERENCES: null

Genes: rmlB, rmlC, PA4069, rmlD, rmlA